AGORA2 Escherichia coli 96 0497: Purine synthesis
Organism: Escherichia coli 96 0497
13 reactions and 13 genes.

- N6-(1,2-Dicarboxyethyl)-AMP <-> AMP + Fumarate in the cytosol. adenylsuccinate lyase (EC 4.3.2.2), encoded by (EC960497_RS17340 or WP_000423729.1) or (WP_000423729.1 or EC960497_RS17340). Rhea 16856; KEGG R01083; MetaNetX MNXR95493.
- (S)-2-[5-Amino-1-(5-phospho-D-ribosyl)imidazole-4-carboxamido]succinate <-> 5-Amino-1-(5-Phospho-D-ribosyl)imidazole-4-carboxamide + Fumarate in the cytosol. adenylosuccinate lyase (EC 4.3.2.2), encoded by (EC960497_RS17340 or WP_000423729.1) or (WP_000423729.1 or EC960497_RS17340). MetaNetX MNXR95494.
- 10-Formyltetrahydrofolate + 5-Amino-1-(5-Phospho-D-ribosyl)imidazole-4-carboxamide <-> 5-Formamido-1-(5-phospho-D-ribosyl)imidazole-4-carboxamide + 5,6,7,8-Tetrahydrofolate in the cytosol. Phosphoribosylaminoimidazolecarboxamide Formyltransferase (EC 2.1.2.3), encoded by 869677.4.4308_12.peg. Rhea 22195; KEGG R04560; MetaNetX MNXR95639.
- H2O + IMP <-> 5-Formamido-1-(5-phospho-D-ribosyl)imidazole-4-carboxamide in the cytosol. IMP Cyclohydrolase (EC 2.1.2.3, 3.5.4.10), encoded by 869677.4.4308_12.peg. Rhea 18448; KEGG R01127; MetaNetX MNXR100783.
- L-glutamine + H2O + 5-Phospho-alpha-D-ribose 1-diphosphate -> L-glutamate + Diphosphate + 5-Phospho-beta-D-ribosylamine in the cytosol. Glutamine Phosphoribosyldiphosphate Amidotransferase (EC 2.4.2.14), encoded by 869677.4.2463.peg. Rhea 14908; KEGG R01072; MetaNetX MNXR100287.
- ATP + Glycine + 5-Phospho-beta-D-ribosylamine -> ADP + N1-(5-Phospho-D-ribosyl)glycinamide + H+ + phosphate in the cytosol. phosphoribosylglycinamide synthetase (EC 6.3.4.13), encoded by 869677.4.4307.peg. MetaNetX MNXR69784.
- 10-Formyltetrahydrofolate + N1-(5-Phospho-D-ribosyl)glycinamide -> N2-Formyl-N1-(5-phospho-D-ribosyl)glycinamide + H+ + 5,6,7,8-Tetrahydrofolate in the cytosol. phosphoribosylglycinamide formyltransferase, irreversible (EC 2.1.2.2), encoded by 869677.4.1958_4.peg or 869677.4.2637_3.peg. MetaNetX MNXR2551.
- ATP + N2-Formyl-N1-(5-phospho-D-ribosyl)glycinamide + L-glutamine + H2O -> ADP + 2-(Formamido)-N1-(5-phospho-D-ribosyl)acetamidine + L-glutamate + H+ + phosphate in the cytosol. Phosphoribosylformylglycinamidine Synthase (EC 6.3.5.3), encoded by 869677.4.2697_5_6.peg or 869677.4.2697_5_6.peg. MetaNetX MNXR103165.
- ATP + 2-(Formamido)-N1-(5-phospho-D-ribosyl)acetamidine -> ADP + 5-amino-1-(5-phospho-D-ribosyl)imidazole + 2 H+ + phosphate in the cytosol. phosphoribosylaminoimidazole synthase (EC 6.3.3.1), encoded by 869677.4.2636_8.peg. MetaNetX MNXR103157.
- 5-amino-1-(5-phospho-D-ribosyl)imidazole + ATP + Bicarbonate -> 5-amino-1-(5-phospho-D-ribosyl)imidazole-4-carboxylate + ADP + H+ + phosphate in the cytosol. Phosphoribosylaminoimidazole carboxylase (EC 4.1.1.21), encoded by 869677.4.359_9.peg. MetaNetX MNXR79878.
- 5-amino-1-(5-phospho-D-ribosyl)imidazole-4-carboxylate + L-aspartate + ATP -> (S)-2-[5-Amino-1-(5-phospho-D-ribosyl)imidazole-4-carboxamido]succinate + ADP + H+ + phosphate in the cytosol. phosphoribosylaminoimidazolesuccinocarboxamide synthase (EC 6.3.2.6), encoded by 869677.4.2609_10.peg. MetaNetX MNXR103158.
- ATP + Formate + N1-(5-Phospho-D-ribosyl)glycinamide -> ADP + N2-Formyl-N1-(5-phospho-D-ribosyl)glycinamide + H+ + phosphate in the cytosol. GAR transformylase-T (EC 2.1.2.-), encoded by EC960497_RS13705. MetaNetX MNXR2552.
- ATP + Inosine -> ADP + H+ + IMP in the cytosol. Insosine Kinase (EC 2.7.1.73), encoded by EC960497_RS21335. Rhea 21143; KEGG R01131; MetaNetX MNXR100845.